One subsystem of AGORA2 Bacillus cereus AH1271, a genome-scale metabolic model of Bacillus cereus AH1271, version 2.01: 4 reactions and 2 genes.

1. Coniferyl aldehyde:NADP oxidoreductase
   Coniferaldehyde + Water + Nicotinamide adenine dinucleotide phosphate ⇌ Ferulate + 2 proton + Nicotinamide adenine dinucleotide phosphate - reduced  (cytosol)
   Genes: BCERE0028_RS20555 or WP_000547848.1

2. Coniferyl aldehyde:NAD oxidoreductase
   Coniferaldehyde + Water + Nicotinamide adenine dinucleotide ⇌ Ferulate + 2 proton + Nicotinamide adenine dinucleotide - reduced  (cytosol)
   Genes: WP_000547848.1 or BCERE0028_RS20555

3. sinapoyl aldehyde:NADP oxidoreductase
   Water + Nicotinamide adenine dinucleotide phosphate + Sinapaldehyde ⇌ 2 proton + Nicotinamide adenine dinucleotide phosphate - reduced + Sinapate  (cytosol)
   Genes: BCERE0028_RS20555 or WP_000547848.1

4. sinapoyl aldehyde:NAD oxidoreductase
   Water + Nicotinamide adenine dinucleotide + Sinapaldehyde ⇌ 2 proton + Nicotinamide adenine dinucleotide - reduced + Sinapate  (cytosol)
   Genes: WP_000547848.1 or BCERE0028_RS20555

Genes: BCERE0028_RS20555, WP_000547848.1

Subsystem: Phenylpropanoid biosynthesis